One subsystem of Path2Models BMID000000142017, a genome-scale metabolic model of Clostridium kluyveri (strain ATCC 8527 / DSM 555 / NCIMB 10680): 48 reactions and 16 genes.
The model assigns no subsystems; reactions are grouped by the KEGG pathway of their KEGG reaction, so a group may be only a fragment of its pathway. Arrows are two-way because the pipeline did not curate directions.

1. Hexadecanoyl-[acyl-carrier protein]:malonyl-CoA C-acyltransferase(decarboxylating, oxoacyl- and enoyl-reducing), EC 1.3.1.9, 2.3.1.86
   H(+) + NADH(2-) + trans-Hexadec-2-enoyl-[acp] <-> NAD(+) + palmitoyl-[acyl-carrier protein]  (intracellular)
   Genes: CKL_0104

2. R07762, EC 2.3.1.179, 2.3.1.199, 2.3.1.41
   CO(2) + 3-Oxostearoyl-[acp] + holo-[acyl-carrier protein] <-> carboxyacetyl-[acyl-carrier protein] + palmitoyl-[acyl-carrier protein]  (intracellular)
   Genes: CKL_0107

3. Oleoyl-[acyl-carrier protein] hydrolase, EC 2.3.1.85, 3.1.2.14
   H2O + palmitoyl-[acyl-carrier protein] <-> H(+) + palmitate + holo-[acyl-carrier protein]  (intracellular)
   Genes: CKL_0088

4. R08163, EC 3.1.2.14
   stearate + holo-[acyl-carrier protein] <-> Octadecanoyl-[acyl-carrier protein] + H2O  (intracellular)
   Genes: CKL_0088

5. R07765, EC 1.3.1.93
   H(+) + NADH(2-) + (2E)-Octadecenoyl-[acp] <-> Octadecanoyl-[acyl-carrier protein] + NAD(+)  (intracellular)
   Genes: CKL_0104

6. Tetradecanoyl-[acyl-carrier protein]:malonyl-CoA C-acyltransferase(decarboxylating, oxoacyl- and enoyl-reducing), EC 1.3.1.9, 2.3.1.86
   H(+) + NADH(2-) + trans-Tetradec-2-enoyl-[acp] <-> myristoyl-[acyl-carrier protein] + NAD(+)  (intracellular)
   Genes: CKL_0104

7. R08159, EC 3.1.2.14
   H2O + myristoyl-[acyl-carrier protein] <-> H(+) + myristate + holo-[acyl-carrier protein]  (intracellular)
   Genes: CKL_0088

8. Oleoyl-[acyl-carrier-protein] hydrolase, EC 3.1.2.14
   oleate + holo-[acyl-carrier protein] <-> Oleoyl-[acyl-carrier protein] + H2O  (intracellular)
   Genes: CKL_0088

9. Dodecanoyl-[acyl-carrier-protein] hydrolase, EC 3.1.2.14, 3.1.2.21
   H2O + a dodecanoyl-[acp] <-> H(+) + laurate + holo-[acyl-carrier protein]  (intracellular)
   Genes: CKL_0088

10. acetyl-CoA:[acyl-carrier-protein] S-acetyltransferase, EC 2.3.1.179, 2.3.1.180, 2.3.1.38, 2.3.1.41, 2.3.1.85, 2.3.1.86
   CoA + acetyl-[acyl-carrier protein] <-> acetyl-CoA(4-) + holo-[acyl-carrier protein]  (intracellular)
   Genes: CKL_0102 or CKL_3513 or MetaCyc_GJF1_103_MONOMER

11. Acyl-[acyl-carrier-protein]:malonyl-[acyl-carrier-protein] C-acyltransferase (decarboxylating), EC 2.3.1.179, 2.3.1.180, 2.3.1.41, 2.3.1.85, 2.3.1.86
   acetyl-[acyl-carrier protein] + carboxyacetyl-[acyl-carrier protein] <-> acetoacetyl-[acyl-carrier protein] + CO(2) + holo-[acyl-carrier protein]  (intracellular)
   Genes: CKL_0102 or CKL_3513 or CKL_0107

12. Tetradecanoyl-[acyl-carrier protein]:malonyl-[acyl-carrier-protein] C-acyltransferase (decarboxylating), EC 2.3.1.179, 2.3.1.180, 2.3.1.41, 2.3.1.85, 2.3.1.86
   CO(2) + 3-oxopalmitoyl-[acyl-carrier protein] + holo-[acyl-carrier protein] <-> carboxyacetyl-[acyl-carrier protein] + myristoyl-[acyl-carrier protein]  (intracellular)
   Genes: CKL_0107

13. dodecanoyl-[acyl-carrier-protein]:malonyl-[acyl-carrier-protein] C-acyltransferase (decarboxylating), EC 2.3.1.179, 2.3.1.180, 2.3.1.41, 2.3.1.85, 2.3.1.86
   CO(2) + 3-Oxotetradecanoyl-[acp] + holo-[acyl-carrier protein] <-> carboxyacetyl-[acyl-carrier protein] + a dodecanoyl-[acp]  (intracellular)
   Genes: CKL_0107

14. Dodecanoyl-[acyl-carrier protein]:malonyl-CoA C-acyltransferase(decarboxylating, oxoacyl- and enoyl-reducing), EC 1.3.1.9, 2.3.1.86
   H(+) + NADH(2-) + trans-Dodec-2-enoyl-[acp] <-> a dodecanoyl-[acp] + NAD(+)  (intracellular)
   Genes: CKL_0104

15. Dodecanoyl-[acyl-carrier protein]: malonyl-CoA C-acyltransferase(decarboxylating, oxoacyl- and enoyl-reducing and thioester-hydrolysing), EC 1.3.1.10, 2.3.1.85
   H(+) + trans-Dodec-2-enoyl-[acp] + NADPH <-> NADP(+) + a dodecanoyl-[acp]  (intracellular)
   Genes: CKL_0104

16. R07763, EC 1.1.1.100
   H(+) + 3-Oxostearoyl-[acp] + NADPH <-> 3-Hydroxyoctadecanoyl-[acp] + NADP(+)  (intracellular)
   Genes: CKL_0106 or CKL_0780 or CKL_2102

17. R07764, EC 4.2.1.134
   H2O + (2E)-Octadecenoyl-[acp] <-> 3-Hydroxyoctadecanoyl-[acp]  (intracellular)
   Genes: CKL_0109

18. (3R)-3-Hydroxypalmitoyl-[acyl-carrier-protein]:NADP+ oxidoreductase, EC 1.1.1.100, 2.3.1.85, 2.3.1.86
   H(+) + 3-oxopalmitoyl-[acyl-carrier protein] + NADPH <-> (3R)-3-Hydroxypalmitoyl-[acyl-carrier protein] + NADP(+)  (intracellular)
   Genes: CKL_0106 or CKL_0780 or CKL_2102

19. (3R)-3-Hydroxypalmitoyl-[acyl-carrier-protein] hydro-lyase, EC 2.3.1.85, 2.3.1.86, 4.2.1.59, 4.2.1.61
   H2O + trans-Hexadec-2-enoyl-[acp] <-> (3R)-3-Hydroxypalmitoyl-[acyl-carrier protein]  (intracellular)
   Genes: CKL_0109

20. (3R)-3-Hydroxytetradecanoyl-[acyl-carrier-protein]:NADP+ oxidoreductase, EC 1.1.1.100, 2.3.1.85, 2.3.1.86
   H(+) + 3-Oxotetradecanoyl-[acp] + NADPH <-> (3R)-3-Hydroxytetradecanoyl-[acyl-carrier protein] + NADP(+)  (intracellular)
   Genes: CKL_0106 or CKL_0780 or CKL_2102

21. (3R)-3-Hydroxypalmitoyl-[acyl-carrier-protein] hydro-lyase, EC 2.3.1.85, 2.3.1.86, 4.2.1.59, 4.2.1.61
   H2O + trans-Tetradec-2-enoyl-[acp] <-> (3R)-3-Hydroxytetradecanoyl-[acyl-carrier protein]  (intracellular)
   Genes: CKL_0109

22. (3R)-3-Hydroxydodecanoyl-[acyl-carrier-protein]:NADP+ oxidoreductase, EC 1.1.1.100, 2.3.1.85, 2.3.1.86
   H(+) + 3-Oxododecanoyl-[acp] + NADPH <-> (R)-3-Hydroxydodecanoyl-[acp] + NADP(+)  (intracellular)
   Genes: CKL_0106 or CKL_0780 or CKL_2102

23. (3R)-3-Hydroxybutanoyl-[acyl-carrier-protein] hydro-lyase, EC 2.3.1.85, 2.3.1.86, 4.2.1.58, 4.2.1.59, 4.2.1.60, 4.2.1.61
   H2O + trans-Dodec-2-enoyl-[acp] <-> (R)-3-Hydroxydodecanoyl-[acp]  (intracellular)
   Genes: CKL_0109

24. (3R)-3-Hydroxydecanoyl-[acyl-carrier-protein]:NADP+ oxidoreductase, EC 1.1.1.100, 2.3.1.85, 2.3.1.86
   H(+) + 3-Oxodecanoyl-[acp] + NADPH <-> (3R)-3-Hydroxydecanoyl-[acyl-carrier protein] + NADP(+)  (intracellular)
   Genes: CKL_0106 or CKL_0780 or CKL_2102

25. (3R)-3-Hydroxybutanoyl-[acyl-carrier-protein] hydro-lyase, EC 2.3.1.85, 2.3.1.86, 4.2.1.58, 4.2.1.59, 4.2.1.60, 4.2.1.61
   H2O + trans-Dec-2-enoyl-[acp] <-> (3R)-3-Hydroxydecanoyl-[acyl-carrier protein]  (intracellular)
   Genes: CKL_0109

26. (3R)-3-Hydroxyoctanoyl-[acyl-carrier-protein]:NADP+ oxidoreductase, EC 1.1.1.100, 2.3.1.85, 2.3.1.86
   H(+) + 3-Oxooctanoyl-[acp] + NADPH <-> (3R)-3-Hydroxyoctanoyl-[acyl-carrier protein] + NADP(+)  (intracellular)
   Genes: CKL_0106 or CKL_0780 or CKL_2102

27. (3R)-3-Hydroxybutanoyl-[acyl-carrier-protein] hydro-lyase, EC 2.3.1.85, 2.3.1.86, 4.2.1.58, 4.2.1.59, 4.2.1.61
   H2O + trans-Oct-2-enoyl-[acp] <-> (3R)-3-Hydroxyoctanoyl-[acyl-carrier protein]  (intracellular)
   Genes: CKL_0109

28. (3R)-3-Hydroxyhexanoyl-[acyl-carrier-protein]:NADP+ oxidoreductase, EC 1.1.1.100, 2.3.1.85, 2.3.1.86
   H(+) + 3-Oxohexanoyl-[acp] + NADPH <-> (R)-3-Hydroxyhexanoyl-[acp] + NADP(+)  (intracellular)
   Genes: CKL_0106 or CKL_0780 or CKL_2102

29. (3R)-3-Hydroxybutanoyl-[acyl-carrier-protein] hydro-lyase, EC 2.3.1.85, 2.3.1.86, 4.2.1.58, 4.2.1.59
   H2O + trans-Hex-2-enoyl-[acp] <-> (R)-3-Hydroxyhexanoyl-[acp]  (intracellular)
   Genes: CKL_0109

30. (3R)-3-Hydroxybutanoyl-[acyl-carrier protein]:NADP+ oxidoreductase, EC 1.1.1.100, 2.3.1.85, 2.3.1.86
   H(+) + acetoacetyl-[acyl-carrier protein] + NADPH <-> NADP(+) + (3R)-3-Hydroxybutanoyl-[acyl-carrier protein]  (intracellular)
   Genes: CKL_0106 or CKL_0780 or CKL_2102

31. (3R)-3-Hydroxybutanoyl-[acyl-carrier-protein] hydro-lyase, EC 4.2.1.58, 4.2.1.59
   H2O + But-2-enoyl-[acyl-carrier protein] <-> (3R)-3-Hydroxybutanoyl-[acyl-carrier protein]  (intracellular)
   Genes: CKL_0109

32. Hexadecanoyl-[acyl-carrier protein:malonyl-CoA C-acyltransferase(decarboxylating, oxoacyl- and enoyl-reducing and thioester-hydrolysing), EC 1.3.1.10, 2.3.1.85
   H(+) + trans-Hexadec-2-enoyl-[acp] + NADPH <-> NADP(+) + palmitoyl-[acyl-carrier protein]  (intracellular)
   Genes: CKL_0104

33. Tetradecanoyl-[acyl-carrier protein]:malonyl-CoA C-acyltransferase(decarboxylating, oxoacyl- and enoyl-reducing and thioester-hydrolysing), EC 1.3.1.10, 2.3.1.85
   H(+) + trans-Tetradec-2-enoyl-[acp] + NADPH <-> NADP(+) + myristoyl-[acyl-carrier protein]  (intracellular)
   Genes: CKL_0104

34. Decanoyl-[acyl-carrier protein]:malonyl-CoA C-acyltransferase(decarboxylating, oxoacyl- and enoyl-reducing and thioester-hydrolysing), EC 1.3.1.10, 2.3.1.85
   H(+) + trans-Dec-2-enoyl-[acp] + NADPH <-> decanoyl-[acyl-carrier protein] + NADP(+)  (intracellular)
   Genes: CKL_0104

35. Decanoyl-[acyl-carrier protein]:malonyl-CoA C-acyltransferase(decarboxylating, oxoacyl- and enoyl-reducing), EC 1.3.1.9, 2.3.1.86
   H(+) + NADH(2-) + trans-Dec-2-enoyl-[acp] <-> decanoyl-[acyl-carrier protein] + NAD(+)  (intracellular)
   Genes: CKL_0104

36. Decanoyl-[acyl-carrier protein]:malonyl-[acyl-carrier-protein] C-acyltransferase (decarboxylating), EC 2.3.1.179, 2.3.1.180, 2.3.1.41, 2.3.1.85, 2.3.1.86
   CO(2) + 3-Oxododecanoyl-[acp] + holo-[acyl-carrier protein] <-> decanoyl-[acyl-carrier protein] + carboxyacetyl-[acyl-carrier protein]  (intracellular)
   Genes: CKL_0107

37. Octanoyl-[acyl-carrier protein]:malonyl-[acyl-carrier-protein] C-acyltransferase (decarboxylating), EC 2.3.1.179, 2.3.1.180, 2.3.1.41, 2.3.1.85, 2.3.1.86
   CO(2) + 3-Oxodecanoyl-[acp] + holo-[acyl-carrier protein] <-> carboxyacetyl-[acyl-carrier protein] + octanoyl-[acyl-carrier protein]  (intracellular)
   Genes: CKL_0107

38. hexanoyl-[acyl-carrier protein]:malonyl-[acyl-carrier-protein] C-acyltransferase (decarboxylating), EC 2.3.1.179, 2.3.1.180, 2.3.1.41, 2.3.1.85, 2.3.1.86
   CO(2) + 3-Oxooctanoyl-[acp] + holo-[acyl-carrier protein] <-> carboxyacetyl-[acyl-carrier protein] + Hexanoyl-[acp]  (intracellular)
   Genes: CKL_0107

39. Hexanoyl-[acyl-carrier protein]:malonyl-CoA C-acyltransferase(decarboxylating, oxoacyl- and enoyl-reducing), EC 1.3.1.9, 2.3.1.86
   H(+) + NADH(2-) + trans-Hex-2-enoyl-[acp] <-> Hexanoyl-[acp] + NAD(+)  (intracellular)
   Genes: CKL_0104

40. Hexanoyl-[acyl-carrier protein]:oxoacyl- and enoyl-reducing and thioester-hydrolysing), EC 1.3.1.10, 2.3.1.85
   H(+) + trans-Hex-2-enoyl-[acp] + NADPH <-> Hexanoyl-[acp] + NADP(+)  (intracellular)
   Genes: CKL_0104

41. Octanoyl-[acyl-carrier protein]:malonyl-CoA C-acyltransferase(decarboxylating, oxoacyl- and enoyl-reducing and thioester-hydrolysing), EC 1.3.1.10, 2.3.1.85
   H(+) + trans-Oct-2-enoyl-[acp] + NADPH <-> NADP(+) + octanoyl-[acyl-carrier protein]  (intracellular)
   Genes: CKL_0104

42. Butyryl-[acyl-carrier protein]:malonyl-CoA C-acyltransferase(decarboxylating, oxoacyl- and enoyl-reducing and thioester-hydrolysing), EC 1.3.1.10
   H(+) + But-2-enoyl-[acyl-carrier protein] + NADPH <-> Butyryl-[acp] + NADP(+)  (intracellular)
   Genes: CKL_0104

43. Butyryl-[acyl-carrier protein]:malonyl-CoA C-acyltransferase(decarboxylating, oxoacyl- and enoyl-reducing), EC 1.3.1.9, 2.3.1.86
   H(+) + NADH(2-) + But-2-enoyl-[acyl-carrier protein] <-> Butyryl-[acp] + NAD(+)  (intracellular)
   Genes: CKL_0104

44. butyryl-[acyl-carrier protein]:malonyl-[acyl-carrier-protein] C-acyltransferase (decarboxylating), EC 2.3.1.179, 2.3.1.180, 2.3.1.41, 2.3.1.85, 2.3.1.86
   CO(2) + 3-Oxohexanoyl-[acp] + holo-[acyl-carrier protein] <-> carboxyacetyl-[acyl-carrier protein] + Butyryl-[acp]  (intracellular)
   Genes: CKL_0107

45. Malonyl-CoA:[acyl-carrier-protein] S-malonyltransferase, EC 2.3.1.0, 2.3.1.39, 2.3.1.85, 2.3.1.86
   CoA + carboxyacetyl-[acyl-carrier protein] <-> malonyl-CoA(5-) + holo-[acyl-carrier protein]  (intracellular)
   Genes: CKL_0105 or CKL_1732

46. Acetyl-CoA:carbon-dioxide ligase (ADP-forming), EC 6.4.1.2
   H(+) + malonyl-CoA(5-) + ADP + phosphate <-> acetyl-CoA(4-) + ATP + bicarbonate  (intracellular)
   Genes: CKL_0108 or CKL_0110 or CKL_0111 or CKL_0112

47. Octanoyl-[acyl-carrier protein]:malonyl-CoA C-acyltransferase(decarboxylating, oxoacyl- and enoyl-reducing), EC 1.3.1.9, 2.3.1.86
   H(+) + NADH(2-) + trans-Oct-2-enoyl-[acp] <-> NAD(+) + octanoyl-[acyl-carrier protein]  (intracellular)
   Genes: CKL_0104

48. Palmitate:CoA ligase (AMP-forming), EC 6.2.1.12, 6.2.1.3
   diphosphate(3-) + AMP + palmitoyl-CoA <-> palmitate + CoA + ATP  (intracellular)

Genes: CKL_0104, CKL_0109, CKL_0107, CKL_0106, CKL_0780, CKL_2102, CKL_0088, CKL_0102, CKL_3513, MetaCyc_GJF1_103_MONOMER, CKL_0105, CKL_1732, CKL_0108, CKL_0110, CKL_0111, CKL_0112

Subsystem: Fatty acid biosynthesis